fatty acid beta-oxidation II (peroxisome) in Robertmurraya massiliosenegalensis JC6
Subsystem of 1034347.3 (emmamglass/ProbioticsAndWomensHealth), a genome-scale metabolic model of Robertmurraya massiliosenegalensis JC6. It holds 3 reactions and 9 genes.
The model file names no subsystems; reactions are grouped by the subsystem or pathway that their identifiers have in BiGG, VMH, KEGG or MetaCyc, so a group may be only a fragment of its pathway.
Gene identifiers with a prefix, such as ppan:ESD82_07960, appear to be sequence matches in KEGG and can belong to other species.

1. Acyl-Coa Oxidase (rxn35693_c), EC 1.3.3.6
   Hexanoyl-CoA + O2 => (2E)-Hexenoyl-CoA + H2O2  (cytosol)
   Genes: ppan:ESD82_07960 or nmk:CHR53_05825 or oih:OB1695 or fsi:Flexsi_0404 or eat:EAT1b_0815 or fnu:FN1424 or gst:HW35_09270 or chy:CHY_1350 or ctc:CTC_01387

2. Acyl-Coa Oxidase (rxn35692_c), EC 1.3.3.6
   O2 + Myristoyl-CoA => H2O2 + (2E)-Tetradecenoyl-CoA  (cytosol)
   Genes: nmk:CHR53_05825

3. Acyl-Coa Oxidase (rxn35691_c), EC 1.3.3.6
   O2 + Palmitoyl-CoA => H2O2 + (2E)-Hexadecenoyl-CoA  (cytosol)
   Genes: nmk:CHR53_05825